AGORA2 Enterococcus faecalis TR161: genome-scale metabolic model of Enterococcus faecalis TR161 (version 2.01)
AGORA2 reconstructs the metabolism of human-associated microbes: drafts from KBase/ModelSEED refined with the DEMETER pipeline (Heinken et al. 2023, PMID 36658342).

The model has 1231 reactions, 1062 metabolites and 785 genes. Metabolites by compartment: cytosol 897, extracellular space 165.

Subsystems (reactions, genes):
- Exchange/demand reaction: 180, 126
- Transport, extracellular: 173, 181
- Glycerophospholipid metabolism: 155, 21
- Fatty acid synthesis: 109, 6
- Nucleotide interconversion: 71, 36
- Cell wall biosynthesis: 64, 30
- Glycolysis/gluconeogenesis: 30, 36
- Ubiquinone and other terpenoid-quinone biosynthesis: 24, 11
- Folate metabolism: 22, 17
- Pyrimidine synthesis: 22, 16
- Pentose phosphate pathway: 21, 17
- Peptide metabolism: 18, 2
- Pyruvate metabolism: 17, 23
- Pyrimidine catabolism: 16, 12
- Arginine and proline metabolism: 15, 21
- Valine, leucine, and isoleucine metabolism: 14, 7
- Purine catabolism: 12, 12
- Terpenoid backbone biosynthesis: 12, 6
- Vitamin B12 metabolism: 11, 1
- Aminosugar metabolism: 11, 15
- CoA synthesis: 11, 12
- Purine synthesis: 11, 12
- Methionine and cysteine metabolism: 11, 16
- Reactions with no subsystem: 11, 10
- Phenylalanine metabolism: 11, 13
- Fructose and mannose metabolism: 11, 9
- NAD metabolism: 11, 9
- Glycine, serine, alanine, and threonine metabolism: 10, 8
- Starch and sucrose metabolism: 10, 11
- Thiamine metabolism: 9, 10
- Galactose metabolism: 8, 13
- Lysine metabolism: 7, 6
- Pentose and glucuronate interconversions: 7, 9
- Heme synthesis: 7, 2
- Alanine and aspartate metabolism: 6, 7
- Drug metabolism: 6, 7
- Vitamin B2 metabolism: 6, 6
- Tyrosine metabolism: 5, 6
- Glutamate metabolism: 5, 5
- Squalene and cholesterol synthesis: 5, 5
- Propanoate metabolism: 4, 4
- Nucleotide salvage pathway: 4, 4
- Glutathione metabolism: 4, 4
- Citric acid cycle: 4, 6
- Cholesterol metabolism: 4, 5
- Urea cycle: 4, 1
- Fatty acid oxidation: 3, 5
- Butanoate metabolism: 3, 2
- Plant polysaccharide degradation: 3, 0
- Inositol phosphate metabolism: 3, 1
- Glyoxylate and dicarboxylate metabolism: 3, 2
- ROS detoxification: 3, 3
- Vitamin B6 metabolism: 2, 1
- Nucleotide sugar metabolism: 2, 3
- tRNA Charging: 2, 1
- Selenoamino acid metabolism: 2, 2
- Unassigned: 2, 5
- Benzoate degradation: 1, 1
- Aminobenzoate degradation: 1, 1
- Ascorbate and aldarate metabolism: 1, 1
- Beta-alanine metabolism: 1, 1
- Biotin metabolism: 1, 3
- Heparan sulfate degradation: 1, 3
- Tetrahydrobiopterin metabolism: 1, 1
- Miscellaneous: 1, 0
- Biosynthesis of siderophore group nonribosomal peptides: 1, 1
- Oxidative phosphorylation: 1, 1
- Lipoate metabolism: 1, 2
- Lipopolysaccharide biosynthesis: 1, 1
- Others: 1, 1
- Sulfur metabolism: 1, 2